Cardiolipin Biosynthesis CL(20:4(5Z,8Z,11Z,14Z)/18:1(9Z)/20:4(5Z,8Z,11Z,14Z)/18:1(9Z)) (SMP0079855, PW080871)

Organism: Bos taurus
Category: Metabolic

Steps
1. NADH + Dihydroxyacetone phosphate + Hydrogen Ion => NAD + Glycerol 3-phosphate; catalysed by Glycerol-3-phosphate dehydrogenase [NAD(+)], cytoplasmic (GPD1)
2. Arachidonyl-CoA + Glycerol 3-phosphate => Coenzyme A + LPA(20:4(5Z,8Z,11Z,14Z)/0:0); catalysed by Dihydroxyacetone phosphate acyltransferase (GNPAT)
3. LPA(20:4(5Z,8Z,11Z,14Z)/0:0) + Oleoyl-CoA => Coenzyme A + PA(20:4(5Z,8Z,11Z,14Z)/18:1(9Z)); catalysed by 1-acyl-sn-glycerol-3-phosphate acyltransferase delta (AGPAT4)
4. Transport: PA(20:4(5Z,8Z,11Z,14Z)/18:1(9Z)) [Mitochondrial Outer Membrane] => PA(20:4(5Z,8Z,11Z,14Z)/18:1(9Z)) [Mitochondrial Inner Membrane]
5. PA(20:4(5Z,8Z,11Z,14Z)/18:1(9Z)) + Cytidine triphosphate => CDP-DG(20:4(5Z,8Z,11Z,14Z)/18:1(9Z)) + Pyrophosphate; catalysed by Phosphatidate cytidylyltransferase 2 (CDS2); EC 2.7.7.41
6. CDP-DG(20:4(5Z,8Z,11Z,14Z)/18:1(9Z)) + Glycerol 3-phosphate => Cytidine monophosphate + PGP(20:4(5Z,8Z,11Z,14Z)/18:1(9Z)); catalysed by CDP-diacylglycerol--glycerol-3-phosphate 3-phosphatidyltransferase, mitochondrial (PGS1); EC 2.7.8.5
7. Water + PGP(20:4(5Z,8Z,11Z,14Z)/18:1(9Z)) => Phosphate + PG(20:4(5Z,8Z,11Z,14Z)/18:1(9Z)); catalysed by Protein tyrosine phosphatase, mitochondrial 1 (PTPMT1)
8. CDP-DG(20:4(5Z,8Z,11Z,14Z)/18:1(9Z)) + PG(20:4(5Z,8Z,11Z,14Z)/18:1(9Z)) => Cytidine monophosphate + CL(20:4(5Z,8Z,11Z,14Z)/18:1(9Z)/20:4(5Z,8Z,11Z,14Z)/18:1(9Z)); catalysed by CRLS1 protein (CRLS1)

Linked pathways
Glycolysis via Dihydroxyacetone phosphate

Proteins
Glycerol-3-phosphate dehydrogenase [NAD(+)], cytoplasmic (GPD1, Q5EA88); Phosphatidate cytidylyltransferase 2 (CDS2, A0JNC1); Dihydroxyacetone phosphate acyltransferase (GNPAT, A4IF87); CDP-diacylglycerol--glycerol-3-phosphate 3-phosphatidyltransferase, mitochondrial (PGS1, Q2KJ28); CRLS1 protein (CRLS1, A5PJS7); Protein tyrosine phosphatase, mitochondrial 1 (PTPMT1, Q2NKZ7); 1-acyl-sn-glycerol-3-phosphate acyltransferase delta (AGPAT4, Q5E9R2)

Metabolites
Arachidonyl-CoA; CDP-DG(20:4(5Z,8Z,11Z,14Z)/18:1(9Z)); CL(20:4(5Z,8Z,11Z,14Z)/18:1(9Z)/20:4(5Z,8Z,11Z,14Z)/18:1(9Z)); Coenzyme A; Cytidine monophosphate; Cytidine triphosphate; Dihydroxyacetone phosphate; Glycerol 3-phosphate; Hydrogen Ion; LPA(20:4(5Z,8Z,11Z,14Z)/0:0); NAD; NADH; Oleoyl-CoA; PA(20:4(5Z,8Z,11Z,14Z)/18:1(9Z)); PG(20:4(5Z,8Z,11Z,14Z)/18:1(9Z)); PGP(20:4(5Z,8Z,11Z,14Z)/18:1(9Z)); Phosphate; Pyrophosphate; Water

Summary
Cardiolipin (CL) is an important component of the inner mitochondrial membrane where it constitutes about 20% of the total lipid composition. It is essential for the optimal function of numerous enzymes that are involved in mitochondrial energy metabolism. (Wikipedia) Cardiolipin biosynthesis occurs mainly in the mitochondria, but there also exists an alternative synthesis route for CDP-diacylglycerol that takes place in the endoplasmic reticulum. This second route may supplement this pathway. All membrane-localized enzymes are coloured dark green in the image. First, dihydroxyacetone phosphate (or glycerone phosphate) from glycolysis is used by the cytosolic enzyme glycerol-3-phosphate dehydrogenase [NAD(+)] to synthesize sn-glycerol 3-phosphate. Second, the mitochondrial outer membrane enzyme glycerol-3-phosphate acyltransferase esterifies an acyl-group to the sn-1 position of sn-glycerol 3-phosphate to form 1-acyl-sn-glycerol 3-phosphate (lysophosphatidic acid or LPA). Third, the enzyme 1-acyl-sn-glycerol-3-phosphate acyltransferase converts LPA into phosphatidic acid (PA or 1,2-diacyl-sn-glycerol 3-phosphate) by esterifying an acyl-group to the sn-2 position of the glycerol backbone. PA is then transferred to the inner mitochondrial membrane to continue cardiolipin synthesis. Fourth, magnesium-dependent phosphatidate cytidylyltransferase catalyzes the conversion of PA into CDP-diacylglycerol. Fifth, CDP-diacylglycerol--glycerol-3-phosphate 3-phosphatidyltransferase synthesizes phosphatidylglycerophosphate (PGP). Sixth, phosphatidylglycerophosphatase and protein-tyrosine phosphatase dephosphorylates PGP to form phosphatidylglycerol (PG). Last, cardiolipin synthase catalyzes the synthesis of cardiolipin by transferring a phosphatidyl group from a second CDP-diacylglycerol to PG. It requires a divalent metal cation cofactor.